One subsystem of AGORA2 Escherichia coli O104 H4 str 04 8351, a genome-scale metabolic model of Escherichia coli O104 H4 str 04 8351, version 2.01: 14 reactions and 18 genes.

reaction | equation | compartment | EC | gene rule | PMID
Erythrose 4-phosphate dehydrogenase | D-Erythrose 4-phosphate + H2O + NAD+ ⇌ 4-Phospho-D-erythronate + 2 H+ + NADH | cytosol | 1.2.1.72 | 1048265.3.566.peg | -
Erythronate 4-phosphate (4per) dehydrogenase | 4-Phospho-D-erythronate + NAD+ ⇌ H+ + NADH + 2-Oxo-3-hydroxy-4-phosphobutanoate | cytosol | 1.1.1.290 | 1048265.3.1615_3.peg | -
O-Phospho-4-hydroxy-L-threonine:2-oxoglutarate aminotransferase | L-glutamate + 2-Oxo-3-hydroxy-4-phosphobutanoate ⇌ 2-Oxoglutarate + O-Phospho-4-hydroxy-L-threonine | cytosol | 2.6.1.52 | 1048265.3.4952.peg | -
4-Hydroxy-L-threonine synthase | H2O + O-Phospho-4-hydroxy-L-threonine → 4-Hydroxy-L-threonine + phosphate | cytosol | 4.2.3.1 | WP_000781063.1 or EUDG_RS06410 | -
NAD-dependent threonine 4-phosphate dehydrogenase | NAD+ + O-Phospho-4-hydroxy-L-threonine ⇌ 2-Amino-3-oxo-4-phosphonooxybutyrate + H+ + NADH | cytosol | 1.1.1.262 | 1048265.3.4050_6.peg | -
4-hydroxythreonine-4-phosphate dehydrogenase | 2-Amino-3-oxo-4-phosphonooxybutyrate + H+ → 3-Amino-2-oxopropyl phosphate + CO2 | cytosol | 1.1.1.262 | WP_000241233.1 or EUDG_RS06195 | -
pyridoxine 5-phosphate synthase | 3-Amino-2-oxopropyl phosphate + 1-deoxy-D-xylulose 5-phosphate → 2 H2O + H+ + Pyridoxine 5-phosphate + phosphate | cytosol | 2.6.99.2 | 1048265.3.1950.peg | -
Pyridoxine 5-Phosphate Oxidase | O2 + Pyridoxine 5-phosphate → Hydrogen peroxide + Pyridoxal 5-phosphate | cytosol | 1.4.3.5 | 1048265.3.836.peg | -
pyridoxine 5-phosphate oxidase (anaerboic | NAD+ + Pyridoxine 5-phosphate → H+ + NADH + Pyridoxal 5-phosphate | cytosol | 1.4.3.5 | - | -
4-(phosphonooxy)threonine:NAD oxidoreductase | NAD+ + O-Phospho-4-hydroxy-L-threonine ⇌ 3-Amino-2-oxopropyl phosphate + CO2 + NADH | cytosol | - | WP_000241233.1 or EUDG_RS06195 | -
Pyridoxamine Kinase | ATP + Pyridoxamine → ADP + H+ + Pyridoxamine 5-phosphate | cytosol | 2.7.1.35 | (EUDG_RS21380 or WP_000789751.1 or EUDG_RS16725) or (EUDG_RS06415 or WP_000241660.1) | -
Pyridoxamine 5-Phosphate Oxidase | H2O + O2 + Pyridoxamine 5-phosphate → Hydrogen peroxide + Ammonium + Pyridoxal 5-phosphate | cytosol | 1.4.3.5 | EUDG_RS21370 | -
Pyridoxal Kinase | ATP + Pyridoxal → ADP + H+ + Pyridoxal 5-phosphate | cytosol | 2.7.1.35 | 1048265.3.1803_11.peg or 1048265.3.834_11.peg | -
Pyridoxine Kinase | ATP + Pyridoxine → ADP + H+ + Pyridoxine 5-phosphate | cytosol | 2.7.1.35 | (WP_000789751.1 or EUDG_RS16725 or EUDG_RS21380) or (EUDG_RS06415 or WP_000241660.1) | -

Genes: WP_000781063.1, EUDG_RS06410, WP_000241233.1, EUDG_RS06195, 1048265.3.566.peg, 1048265.3.4952.peg, 1048265.3.836.peg, 1048265.3.1950.peg, 1048265.3.1615_3.peg, 1048265.3.4050_6.peg, EUDG_RS21370, EUDG_RS21380, WP_000789751.1, EUDG_RS16725, EUDG_RS06415, WP_000241660.1, 1048265.3.1803_11.peg, 1048265.3.834_11.peg

Subsystem: Vitamin B6 metabolism